AGORA2 Streptococcus pneumoniae GA47976: Tyrosine metabolism
Organism: Streptococcus pneumoniae GA47976
3 reactions and 4 genes.

- NAD+ + Prephenate -> 3-(4-hydroxyphenyl)pyruvate + CO2 + NADH in the cytosol. prephenate dehydrogenase (EC 1.3.1.12), encoded by 760850.3.1313_15.peg.
- 2-Oxoglutarate + L-tyrosine <-> 3-(4-hydroxyphenyl)pyruvate + L-glutamate in the cytosol. Tyrosine Transaminase (EC 2.6.1.1, 2.6.1.5, 2.6.1.57, 2.6.1.9), encoded by 760850.3.1490_21.peg or 760850.3.24_18.peg.
- NADP+ + Prephenate -> 3-(4-hydroxyphenyl)pyruvate + CO2 + NADPH in the cytosol. PrephenateNADP+ oxidoreductase(decarboxylating) (EC 1.3.1.13), encoded by SPAR109_RS09595.

Genes: 760850.3.1313_15.peg, SPAR109_RS09595, 760850.3.1490_21.peg, 760850.3.24_18.peg